One subsystem of AGORA 1.03 Escherichia sp. 3_2_53FAA, a genome-scale metabolic model of Escherichia sp. 3_2_53FAA: 9 reactions and 10 genes.

1. 4-amino-5-hydroxymethyl-2-methylpyrimidine synthetase
   5-amino-1-(5-phospho-D-ribosyl)imidazole + H2O → 4-Amino-5-hydroxymethyl-2-methylpyrimidine + glycolaldehyde + 0.5 O2 + phosphate  (cytosol)
   Genes: 469598.5.peg.4847

2. hydroxymethylpyrimidine kinase (ATP), EC 2.7.1.49
   4-Amino-5-hydroxymethyl-2-methylpyrimidine + ATP → 4-Amino-2-methyl-5-phosphomethylpyrimidine + ADP + H+  (cytosol)
   Genes: 469598.5.peg.2687

3. phosphomethylpyrimidine kinase, EC 2.7.4.7
   4-Amino-2-methyl-5-phosphomethylpyrimidine + ATP → 2-Methyl-4-amino-5-hydroxymethylpyrimidine diphosphate + ADP  (cytosol)
   Genes: 469598.5.peg.2687

4. thiamine-phosphate diphosphorylase, EC 2.5.1.3
   2-Methyl-4-amino-5-hydroxymethylpyrimidine diphosphate + 4-Methyl-5-(2-phosphoethyl)-thiazole + H+ → Diphosphate + Thiamin monophosphate  (cytosol)
   Genes: 469598.5.peg.4846

5. thiamine-phosphate kinase, EC 2.7.4.16
   ATP + Thiamin monophosphate → ADP + Thiamine diphosphate  (cytosol)
   Genes: 469598.5.peg.563

6. 4-amino-2-methyl-5-phosphomethylpyrimidine synthetase
   5-amino-1-(5-phospho-D-ribosyl)imidazole + H2O + NAD+ → 4-Amino-2-methyl-5-phosphomethylpyrimidine + 2 Formate + 3 H+ + NADH  (cytosol)
   Genes: 469598.5.peg.4847

7. hydroxyethylthiazole kinase, EC 2.7.1.50
   4-Methyl-5-(2-hydroxyethyl)-thiazole + ATP → 4-Methyl-5-(2-phosphoethyl)-thiazole + ADP + H+  (cytosol)
   Genes: 469598.5.peg.2688

8. thiazole phosphate synthesis
   ATP + L-cysteine + 1-deoxy-D-xylulose 5-phosphate + L-tyrosine → 4-Hydroxy-benzyl alcohol + 4-Methyl-5-(2-phosphoethyl)-thiazole + L-alanine + AMP + CO2 + H2O + H+ + Diphosphate  (cytosol)
   Genes: 469598.5.peg.4842 and 469598.5.peg.4843 and 469598.5.peg.4844 and 469598.5.peg.4845

9. thiamine kinase, EC 2.7.1.89
   ATP + Thiamin → ADP + H+ + Thiamin monophosphate  (cytosol)
   Genes: 469598.5.peg.832

Genes: 469598.5.peg.4847, 469598.5.peg.2688, 469598.5.peg.2687, 469598.5.peg.4842, 469598.5.peg.4843, 469598.5.peg.4844, 469598.5.peg.4845, 469598.5.peg.832, 469598.5.peg.563, 469598.5.peg.4846

Subsystem: Thiamine metabolism